lane122s000603_bin.2.s (franciscozorrilla/soil_auxo): Lysine metabolism
Organism: an organism or community that the file does not name
5 reactions and 2 genes.
The model file names no subsystems; reactions are grouped by the subsystem or pathway that their identifiers have in BiGG, VMH, KEGG or MetaCyc, so a group may be only a fragment of its pathway.

- 1,5-Diaminopentane + 2-Oxoglutarate => L-Glutamate + H2O + H+ + Piperideine in the cytosol. Cadaverine aminotranferase, no gene assigned.
- 5-Aminopentanoate + 2-Oxoglutarate <=> L-Glutamate + 5-Oxopentanoate in the cytosol. 5-aminopentanoate:2-oxoglutarate aminotransferase (EC 2.6.1.48), no gene assigned.
- H2O + Nicotinamide adenine dinucleotide + 5-Oxopentanoate <=> Glutarate + 2 H+ + Nicotinamide adenine dinucleotide - reduced in the cytosol. Glutarate-semialdehyde:NAD+ oxidoreductase (EC 1.2.1.20), encoded by NODE_356_length_2702_cov_1_472381_1.
- 2-Oxoglutarate + Glutarate + O2 => (S)-2-Hydroxyglutarate + CO2 + Succinate in the cytosol. Glutarate hydroxylase, no gene assigned.
- 2 H2O + Nicotinamide adenine dinucleotide + Piperideine => 5-Aminopentanoate + H+ + Nicotinamide adenine dinucleotide - reduced in the cytosol. Piperideine dehydrogenase (EC 1.5.1), encoded by NODE_31_length_16018_cov_3_671476_13.